UDP-N-acetylmuramoyl-pentapeptide biosynthesis III (meso-diaminopimelate containing) in Akkermansia muciniphila
Subsystem of Generated by homology with MetaCyc database (JunGeng/Microbiota-D3), a genome-scale metabolic model of Akkermansia muciniphila. It holds 5 reactions and 5 genes.

- ATP + 2 D-alanine => ADP + D-alanyl-D-alanine + H+ + phosphate in the system. D-alanine-D-alanine ligase;D-alaninemdashD-alanine ligase;D-alanine--D-alanine ligase;D-alanine:D-alanine ligase (EC 6.3.2.4), encoded by GOZ73_RS05205 [WP_012419713.1].
- ATP + D-alanyl-D-alanine + UDP-N-acetyl-alpha-D-muramoyl-L-alanyl-gamma-D-glutamyl-meso-2,6-diaminopimelate => ADP + UDP-N-acetyl-alpha-D-muramoyl-L-alanyl-gamma-D-glutamyl-meso-2,6-diaminopimeloyl-D-alanyl-D-alanine + H+ + phosphate in the system. D-alanyl-D-alanine-adding enzyme;UDP-N-acetylmuramoyl-tripeptide--D-alanyl-D-alanine ligase (EC 6.3.2.10), encoded by WP_012419706.1.
- phosphoenolpyruvate + UDP-N-acetyl-alpha-D-glucosamine => phosphate + UDP-N-acetyl-alpha-D-glucosamine-enolpyruvate in the system. UDP-N-acetylglucosamine 1-carboxyvinyltransferase;UDP-N-acetylglucosamine enolpyruvyl transferase (EC 2.5.1.7), encoded by murA [WP_012420923.1].
- ATP + meso-diaminopimelate + UDP-N-acetyl-alpha-D-muramoyl-L-alanyl-D-glutamate => ADP + H+ + phosphate + UDP-N-acetyl-alpha-D-muramoyl-L-alanyl-gamma-D-glutamyl-meso-2,6-diaminopimelate in the system. UDP-N-acetylmuramoyl-L-alanyl-D-glutamatemdash2,6-diaminopimelate ligase;UDP-N-acetylmuramoyl-L-alanyl-D-glutamate--2,6-diaminopimelate ligase (EC 6.3.2.13), encoded by GOZ73_RS05245 [WP_012419705.1].
- ATP + L-alanine + UDP-N-acetyl-alpha-D-muramate => ADP + UDP-N-acetyl-alpha-D-muramoyl-L-alanine + H+ + phosphate in the system. UDP-N-acetylmuramatemdashL-alanine ligase;UDP-N-acetylmuramate--L-alanine ligase;UDP-N-acetylmuramoyl--L-alanine ligase (EC 6.3.2.8), encoded by WP_012419712.1.